Methionine and cysteine metabolism in Escherichia coli KTE200
Subsystem of AGORA2 Escherichia coli KTE200, a genome-scale metabolic model of Escherichia coli KTE200, version 2.01. It holds 30 reactions and 39 genes.

1. homoserine O-succinyltransferase, EC 2.3.1.46
   L-homoserine + Succinyl-CoA => Coenzyme A + O-Succinyl-L-homoserine  (cytosol)
   Genes: 1181746.3.4509.peg
   MetaNetX MNXR3051

2. O-succinylhomoserine lyase reversible, EC 4.2.99.9
   L-cysteine + O-Succinyl-L-homoserine <=> L-cystathionine + proton + Succinate  (cytosol)
   Genes: WP_001309892.1 or A15A_RS03295
   MetaNetX MNXR15065

3. cystathionine b-lyase, EC 4.4.1.8
   L-cystathionine + Water => L-homocysteine + Ammonium + Pyruvate  (cytosol)
   Genes: 1181746.3.4869_18.peg
   MetaNetX MNXR93712

4. Adenosylhomocysteinase, EC 3.3.1.1
   S-Adenosyl-L-homocysteine + Water <=> Adenosine + L-homocysteine  (cytosol)
   Genes: WP_001007148.1
   MetaNetX MNXR578

5. Cystathionine Beta-Synthase, EC 4.2.1.22
   L-homocysteine + L-serine => L-cystathionine + Water  (cytosol)
   Genes: 1181746.3.3001_5.peg or 1181746.3.3007_5.peg
   Rhea 10115; KEGG R01290; MetaNetX MNXR97019

6. Methionine Synthase, EC 2.1.1.13
   5-Methyltetrahydrofolate + L-homocysteine => proton + L-methionine + 5,6,7,8-Tetrahydrofolate  (cytosol)
   Genes: 1181746.3.4515.peg
   Rhea 11175; KEGG R00946; MetaNetX MNXR101481

7. Methionine Adenosyltransferase, EC 2.5.1.6
   ATP + Water + L-methionine => S-Adenosyl-L-methionine + hydrogenphosphate + Diphosphate  (cytosol)
   Genes: A15A_RS07210
   Rhea 21083; KEGG R00177; MetaNetX MNXR101407

8. Methyltransferase, EC 2.1.1.-
   5 Methyltetrahydropteroyltri L glutamate + S-Adenosyl-L-homocysteine + proton <=> S-Adenosyl-L-methionine + Tetrahydropteroyltri L glutamate  (cytosol)
   Genes: A15A_RS03825 or WP_000153949.1
   MetaNetX MNXR29256

9. S-adenosyl-L-methionine:(S)-coclaurine-N-methyltransferase
   S-Adenosyl-L-methionine + (S)-Coclaurine <=> S-Adenosyl-L-homocysteine + proton + (S)-N-Methylcoclaurine  (cytosol)
   Genes: WP_001286583.1 or A15A_RS14720

10. S-adenosylhomocysteine nucleosidase reversible, EC 3.2.2.9
   S-Adenosyl-L-homocysteine + Water <=> Adenine + S-Ribosyl-L-homocysteine  (cytosol)
   Genes: A15A_RS22220 and A15A_RS22220
   MetaNetX MNXR579

11. S-ribosylhomocysteine cleavage enzyme, EC 4.4.1.21
   S-Ribosyl-L-homocysteine => 4,5-dihydroxy-2,3-pentanedione + L-homocysteine  (cytosol)
   Genes: A15A_RS08560 or WP_001130211.1
   MetaNetX MNXR4623

12. 5 methyltetrahydropteroyltriglutamate homocysteine S methyltransferase, EC 2.1.1.14
   5 Methyltetrahydropteroyltri L glutamate + L-homocysteine => L-methionine + Tetrahydropteroyltri L glutamate  (cytosol)
   Genes: 1181746.3.4332_18.peg
   MetaNetX MNXR7613

13. methionine g lyase, EC 4.4.1.11
   Water + L-methionine => 2-Oxobutanoate + Methanethiol + Ammonium  (cytosol)
   Genes: A15A_RS12680
   MetaNetX MNXR83302

14. O-succinylhomoserine lyase (elimination), reversible, EC 4.2.99.9
   Water + O-Succinyl-L-homoserine <=> 2-Oxobutanoate + proton + Ammonium + Succinate  (cytosol)
   Genes: WP_001309892.1 or A15A_RS03295
   MetaNetX MNXR84197

15. L-methionine methanethiol-lyase
   L-methionine <=> 2-Aminobut-2-enoate + Methanethiol  (cytosol)
   Genes: A15A_RS12680

16. L-methionine-S-oxide reductase, reversible, EC 1.8.4.13, 1.8.4.14
   L-Methionine Sulfoxide + Reduced thioredoxin <=> Water + L-methionine + Oxidized thioredoxin  (cytosol)
   Genes: A15A_RS01910
   MetaNetX MNXR83306

17. cysteine synthase (Thiosulfate), EC 2.5.1.47
   O-Acetyl-L-serine + Reduced thioredoxin + thiosulfate(2-) <=> Acetate + L-cysteine + proton + Sulfite + Oxidized thioredoxin  (cytosol)
   Genes: A15A_RS10130
   MetaNetX MNXR82091

18. Cysteine Desulfhydrase, EC 4.4.1.1
   L-cysteine + Water => Hydrogen sulfide + Ammonium + Pyruvate  (cytosol)
   Genes: A15A_RS01335 or WP_001513444.1
   MetaNetX MNXR82085

19. cysteine synthase, EC 2.5.1.47
   O-Acetyl-L-serine + Hydrogen sulfide => Acetate + L-cysteine + proton  (cytosol)
   Genes: 1181746.3.3001_5.peg or 1181746.3.3007_5.peg
   MetaNetX MNXR30965

20. Cysteine Transaminase, EC 2.6.1.1, 2.6.1.3
   2-Oxoglutarate + L-cysteine <=> L-glutamate + 3-mercaptopyruvate  (cytosol)
   Genes: WP_000612044.1
   KEGG R00896; MetaNetX MNXR96990

21. 2-keto-4-methylthiobutyrate transamination, EC 2.6.1.5, 2.6.1.57
   2-keto-4-methylthiobutyrate + L-glutamate => 2-Oxoglutarate + L-methionine  (cytosol)
   Genes: A15A_RS19725
   KEGG R07396; MetaNetX MNXR95923

22. 3-Mercaptopyruvate:Cyanide Sulfurtransferase, EC 2.8.1.2
   3-mercaptopyruvate + Sulfite => Pyruvate + thiosulfate(2-)  (cytosol)
   Genes: A15A_RS18660 or WP_000951213.1
   Rhea 21743; KEGG R03105

23. 3-sulfolactate bisulfite-lyase
   3-Sulfolactate <=> proton + Pyruvate + Sulfite  (cytosol)
   Genes: A15A_RS13990 or WP_001237796.1

24. 3-Mercaptolactate:NAD+ Oxidoreductase, EC 1.1.1.27
   3-Mercaptolactate + Nicotinamide adenine dinucleotide <=> proton + 3-mercaptopyruvate + Nicotinamide adenine dinucleotide - reduced  (cytosol)
   Genes: A15A_RS04960
   MetaNetX MNXR69411

25. 3-Mercaptopyruvate Sulfurtransferase, EC 2.8.1.2
   hydrogen cyanide + 3-mercaptopyruvate => proton + Pyruvate + thiocyanate  (cytosol)
   Genes: WP_000951213.1 or A15A_RS18660
   KEGG R03106; MetaNetX MNXR101422

26. O-Acetyl-L-homoserine succinate-lyase (adding cysteine), EC 2.5.1.48
   O-Acetyl-L-homoserine + L-cysteine => Acetate + L-cystathionine + proton  (cytosol)
   Genes: 1181746.3.4444.peg
   MetaNetX MNXR79604

27. S-adenosyl-L-methionine:S-adenosyl-L-methionine 3-amino-3-carboxypropyltransferase
   3 S-Adenosyl-L-methionine <=> 3 5-Methylthioadenosine + 4 proton + Nicotianamine  (cytosol)
   Genes: A15A_RS10130

28. RE3009C
   Phosphoadenosine phosphosulfate + Reduced thioredoxin => 2 proton + adenosine 3,5-bismonophosphate(4-) + Sulfite + Oxidized thioredoxin  (cytosol)
   Genes: (unknown gene and A15A_RS08195) or (WP_000526517.1 or WP_000534641.1 or WP_000213028.1)
   MetaNetX MNXR83571

29. Serine acetyltransferase (EC 2.3.1.30)
   Acetyl-CoA + L-serine => O-Acetyl-L-serine + Coenzyme A  (cytosol)
   Genes: 1181746.3.4104_1.peg or 1181746.3.714_4.peg
   MetaNetX MNXR4808

30. L-Serine Ammonia-Lyase Ec:4.3.1.17
   L-serine => Ammonium + Pyruvate  (cytosol)
   Genes: (A15A_RS00840 or A15A_RS08020 or A15A_RS13195) and (A15A_RS00840 or A15A_RS13195 or A15A_RS08020)
   MetaNetX MNXR84190